DNA replication - Arthrobacter sp. ERGS1:01
KEGG pathway are03030
Organism: Arthrobacter sp. ERGS1:01 (Prokaryotes > Bacteria > Actinomycetota > Arthrobacter)
Genes are placed on KEGG's reference pathway by orthology. The organism may not use every step.
Class: Genetic Information Processing > Replication and repair

Genes
* AL755_16810: DNA polymerase III subunit epsilon [K02342; EC 2.7.7.7]
* AL755_08315: DNA polymerase III subunit alpha [K02337; EC 2.7.7.7]
* AL755_01595: hypothetical protein [K02343; EC 2.7.7.7]
* AL755_02615: DNA polymerase III subunit delta' [K02341; EC 2.7.7.7]
* AL755_12275: DNA polymerase III subunit delta [K02340; EC 2.7.7.7]
* AL755_21540: helicase DnaB [K02314; EC 5.6.2.3]
* AL755_08580: hypothetical protein [K02314; EC 5.6.2.3]
* AL755_06945: DNA primase [K02316; EC 2.7.7.101]
* AL755_21565: single-stranded DNA-binding protein [K03111]
* AL755_04545: hypothetical protein [K03469; EC 3.1.26.4]
* AL755_14560: hypothetical protein [K03470; EC 3.1.26.4]
* AL755_11250: DNA polymerase I [K02335; EC 2.7.7.7]
* AL755_06580: aromatic ring-opening dioxygenase LigA [K01972; EC 6.5.1.2]
